Published model iRC1080: Transport, extracellular
Organism: an organism that the file does not name
43 reactions and 22 genes.
The model file names no subsystems; reactions are grouped by the subsystem or pathway that their identifiers have in BiGG, VMH, KEGG or MetaCyc, so a group may be only a fragment of its pathway.

reaction | equation | compartment | EC | gene rule | PMID
nucleobase transport, fluorouracil (extracellular) | 5-Fluorouracil [extra-organism] <-> 5-Fluorouracil [cytosol] | several | - | CRv4_Au5.s10.g312.t1 [CRv4_Au5_DOT_s10_DOT_g312_DOT_t1] or CRv4_Au5.s10.g494.t1 [CRv4_Au5_DOT_s10_DOT_g494_DOT_t1] or CRv4_Au5.s10.g498.t1 [CRv4_Au5_DOT_s10_DOT_g498_DOT_t1] or CRv4_Au5.s6.g13513.t1 [CRv4_Au5_DOT_s6_DOT_g13513_DOT_t1] or CRv4_Au5.s22.g9816.t1 [CRv4_Au5_DOT_s22_DOT_g9816_DOT_t1] or CRv4_Au5.s46.g11917.t1 [CRv4_Au5_DOT_s46_DOT_g11917_DOT_t1] | -
5-Formyltetrahydrofolate uptake carrier, plasma membrane | 5-Formyltetrahydrofolate [extra-organism] + H+ [extra-organism] <-> 5-Formyltetrahydrofolate [cytosol] + H+ [cytosol] | several | - | CRv4_Au5.s1.g1126.t1 [CRv4_Au5_DOT_s1_DOT_g1126_DOT_t1] | -
nucleobase transport, 6-mercaptopurine (extracellular) | 6-Mercaptopurine [extra-organism] <-> 6-Mercaptopurine [cytosol] | several | - | CRv4_Au5.s10.g312.t1 [CRv4_Au5_DOT_s10_DOT_g312_DOT_t1] or CRv4_Au5.s10.g494.t1 [CRv4_Au5_DOT_s10_DOT_g494_DOT_t1] or CRv4_Au5.s10.g498.t1 [CRv4_Au5_DOT_s10_DOT_g498_DOT_t1] or CRv4_Au5.s6.g13513.t1 [CRv4_Au5_DOT_s6_DOT_g13513_DOT_t1] or CRv4_Au5.s22.g9816.t1 [CRv4_Au5_DOT_s22_DOT_g9816_DOT_t1] or CRv4_Au5.s46.g11917.t1 [CRv4_Au5_DOT_s46_DOT_g11917_DOT_t1] | -
adenine transport via diffusion | Adenine [extra-organism] <-> Adenine [cytosol] | several | - | - | -
citalopram transport (extracellular) | Citalopram [extra-organism] <-> Citalopram [cytosol] | several | - | - | -
CO2 transport, extracellular | CO2 [extra-organism] <-> CO2 [cytosol] | several | - | - | -
ferrous iron uptake (GTP-dependent), plasma membrane | Fe2+ [extra-organism] + GTP [cytosol] + H2O [cytosol] -> Fe2+ [cytosol] + GDP [cytosol] + H+ [cytosol] + Phosphate [cytosol] | several | - | CRv4_Au5.s1.g2332.t1 [CRv4_Au5_DOT_s1_DOT_g2332_DOT_t1] or CRv4_Au5.s1.g2332.t2 [CRv4_Au5_DOT_s1_DOT_g2332_DOT_t2] or CRv4_Au5.s3.g10595.t1 [CRv4_Au5_DOT_s3_DOT_g10595_DOT_t1] | -
ferric iron updtake (oxidizing), plasma membrane | 4 Fe2+ [extra-organism] + 4 H+ [extra-organism] + O2 [extra-organism] -> 4 Fe3+ [cytosol] + 2 H2O [extra-organism] | several | 1.16.3.1 | CRv4_Au5.s2.g8766.t1 [CRv4_Au5_DOT_s2_DOT_g8766_DOT_t1] | -
L-glutamine transport via diffusion | L-Glutamine [extra-organism] <-> L-Glutamine [cytosol] | several | - | - | -
glycolate transport via diffusion | Glycolate [extra-organism] <-> Glycolate [cytosol] | several | - | - | -
guanine transport via diffusion | Guanine [extra-organism] <-> Guanine [cytosol] | several | - | - | -
H2O transport, extracellular | H2O [extra-organism] <-> H2O [cytosol] | several | - | CRv4_Au5.s12.g4049.t1 [CRv4_Au5_DOT_s12_DOT_g4049_DOT_t1] or CRv4_Au5.s17.g7269.t1 [CRv4_Au5_DOT_s17_DOT_g7269_DOT_t1] | -
lidocaine transport (extracellular) | Lidocaine [extra-organism] <-> Lidocaine [cytosol] | several | - | - | -
monoethylglycinexylidide transport (extracellular) | Monoethylglycinexylidide [extra-organism] <-> Monoethylglycinexylidide [cytosol] | several | - | - | -
ammonia transport, extracellular | H+ [extra-organism] + Ammonium [extra-organism] <-> H+ [cytosol] + Ammonium [cytosol] | several | - | - | -
O2 transport in via diffusion | O2 [extra-organism] <-> O2 [cytosol] | several | - | - | -
ornithine transport via diffusion | L-Ornithine [extra-organism] <-> L-Ornithine [cytosol] | several | - | - | -
Aminophospholipid translocase (pail18111Z160), extracellular | ATP [cytosol] + H2O [cytosol] + 1-Phosphatidyl-D-myo-inositol (1-(11Z)-octadecenoyl,2-hexadecanoyl, 18:1(11Z)/16:0) [cytosol] -> ADP [cytosol] + H+ [cytosol] + 1-Phosphatidyl-D-myo-inositol (1-(11Z)-octadecenoyl,2-hexadecanoyl, 18:1(11Z)/16:0) [extra-organism] + Phosphate [cytosol] | several | - | CRv4_Au5.s12.g3783.t1 [CRv4_Au5_DOT_s12_DOT_g3783_DOT_t1] or CRv4_Au5.s12.g3784.t1 [CRv4_Au5_DOT_s12_DOT_g3784_DOT_t1] or CRv4_Au5.s16.g6192.t1 [CRv4_Au5_DOT_s16_DOT_g6192_DOT_t1] | -
Aminophospholipid translocase (pail1819Z160), extracellular | ATP [cytosol] + H2O [cytosol] + 1-Phosphatidyl-D-myo-inositol (1-(9Z)-octadecenoyl,2-hexadecanoyl, 18:1(9Z)/16:0) [cytosol] -> ADP [cytosol] + H+ [cytosol] + 1-Phosphatidyl-D-myo-inositol (1-(9Z)-octadecenoyl,2-hexadecanoyl, 18:1(9Z)/16:0) [extra-organism] + Phosphate [cytosol] | several | - | CRv4_Au5.s12.g3783.t1 [CRv4_Au5_DOT_s12_DOT_g3783_DOT_t1] or CRv4_Au5.s12.g3784.t1 [CRv4_Au5_DOT_s12_DOT_g3784_DOT_t1] or CRv4_Au5.s16.g6192.t1 [CRv4_Au5_DOT_s16_DOT_g6192_DOT_t1] | -
Aminophospholipid translocase (pe1801819Z), extracellular | ATP [cytosol] + H2O [cytosol] + phosphatidylethanolamine (18:0/18:1(9Z)) [cytosol] -> ADP [cytosol] + H+ [cytosol] + phosphatidylethanolamine (18:0/18:1(9Z)) [extra-organism] + Phosphate [cytosol] | several | - | CRv4_Au5.s12.g3783.t1 [CRv4_Au5_DOT_s12_DOT_g3783_DOT_t1] or CRv4_Au5.s12.g3784.t1 [CRv4_Au5_DOT_s12_DOT_g3784_DOT_t1] or CRv4_Au5.s16.g6192.t1 [CRv4_Au5_DOT_s16_DOT_g6192_DOT_t1] | -
Aminophospholipid translocase (pe1801829Z12Z), extracellular | ATP [cytosol] + H2O [cytosol] + phosphatidylethanolamine (18:0/18:2(9Z,12Z)) [cytosol] -> ADP [cytosol] + H+ [cytosol] + phosphatidylethanolamine (18:0/18:2(9Z,12Z)) [extra-organism] + Phosphate [cytosol] | several | - | CRv4_Au5.s12.g3783.t1 [CRv4_Au5_DOT_s12_DOT_g3783_DOT_t1] or CRv4_Au5.s12.g3784.t1 [CRv4_Au5_DOT_s12_DOT_g3784_DOT_t1] or CRv4_Au5.s16.g6192.t1 [CRv4_Au5_DOT_s16_DOT_g6192_DOT_t1] | -
Aminophospholipid translocase (pe1801835Z9Z12Z), extracellular | ATP [cytosol] + H2O [cytosol] + phosphatidylethanolamine (18:0/18:3(5Z,9Z,12Z)) [cytosol] -> ADP [cytosol] + H+ [cytosol] + phosphatidylethanolamine (18:0/18:3(5Z,9Z,12Z)) [extra-organism] + Phosphate [cytosol] | several | - | CRv4_Au5.s12.g3783.t1 [CRv4_Au5_DOT_s12_DOT_g3783_DOT_t1] or CRv4_Au5.s12.g3784.t1 [CRv4_Au5_DOT_s12_DOT_g3784_DOT_t1] or CRv4_Au5.s16.g6192.t1 [CRv4_Au5_DOT_s16_DOT_g6192_DOT_t1] | -
Aminophospholipid translocase (pe1801845Z9Z12Z15Z), extracellular | ATP [cytosol] + H2O [cytosol] + phosphatidylethanolamine (18:0/18:4(5Z,9Z,12Z,15Z)) [cytosol] -> ADP [cytosol] + H+ [cytosol] + phosphatidylethanolamine (18:0/18:4(5Z,9Z,12Z,15Z)) [extra-organism] + Phosphate [cytosol] | several | - | CRv4_Au5.s12.g3783.t1 [CRv4_Au5_DOT_s12_DOT_g3783_DOT_t1] or CRv4_Au5.s12.g3784.t1 [CRv4_Au5_DOT_s12_DOT_g3784_DOT_t1] or CRv4_Au5.s16.g6192.t1 [CRv4_Au5_DOT_s16_DOT_g6192_DOT_t1] | -
Aminophospholipid translocase (pe18111Z1819Z), extracellular | ATP [cytosol] + H2O [cytosol] + phosphatidylethanolamine (18:1(11Z)/18:1(9Z)) [cytosol] -> ADP [cytosol] + H+ [cytosol] + phosphatidylethanolamine (18:1(11Z)/18:1(9Z)) [extra-organism] + Phosphate [cytosol] | several | - | CRv4_Au5.s12.g3783.t1 [CRv4_Au5_DOT_s12_DOT_g3783_DOT_t1] or CRv4_Au5.s12.g3784.t1 [CRv4_Au5_DOT_s12_DOT_g3784_DOT_t1] or CRv4_Au5.s16.g6192.t1 [CRv4_Au5_DOT_s16_DOT_g6192_DOT_t1] | -
Aminophospholipid translocase (pe18111Z1829Z12Z), extracellular | ATP [cytosol] + H2O [cytosol] + phosphatidylethanolamine (18:1(11Z)/18:2(9Z,12Z)) [cytosol] -> ADP [cytosol] + H+ [cytosol] + phosphatidylethanolamine (18:1(11Z)/18:2(9Z,12Z)) [extra-organism] + Phosphate [cytosol] | several | - | CRv4_Au5.s12.g3783.t1 [CRv4_Au5_DOT_s12_DOT_g3783_DOT_t1] or CRv4_Au5.s12.g3784.t1 [CRv4_Au5_DOT_s12_DOT_g3784_DOT_t1] or CRv4_Au5.s16.g6192.t1 [CRv4_Au5_DOT_s16_DOT_g6192_DOT_t1] | -
Aminophospholipid translocase (pe18111Z1835Z9Z12Z), extracellular | ATP [cytosol] + H2O [cytosol] + phosphatidylethanolamine (18:1(11Z)/18:3(5Z,9Z,12Z)) [cytosol] -> ADP [cytosol] + H+ [cytosol] + phosphatidylethanolamine (18:1(11Z)/18:3(5Z,9Z,12Z)) [extra-organism] + Phosphate [cytosol] | several | - | CRv4_Au5.s12.g3783.t1 [CRv4_Au5_DOT_s12_DOT_g3783_DOT_t1] or CRv4_Au5.s12.g3784.t1 [CRv4_Au5_DOT_s12_DOT_g3784_DOT_t1] or CRv4_Au5.s16.g6192.t1 [CRv4_Au5_DOT_s16_DOT_g6192_DOT_t1] | -
Aminophospholipid translocase (pe18111Z1845Z9Z12Z15Z), extracellular | ATP [cytosol] + H2O [cytosol] + phosphatidylethanolamine (18:1(11Z)/18:4(5Z,9Z,12Z,15Z)) [cytosol] -> ADP [cytosol] + H+ [cytosol] + phosphatidylethanolamine (18:1(11Z)/18:4(5Z,9Z,12Z,15Z)) [extra-organism] + Phosphate [cytosol] | several | - | CRv4_Au5.s12.g3783.t1 [CRv4_Au5_DOT_s12_DOT_g3783_DOT_t1] or CRv4_Au5.s12.g3784.t1 [CRv4_Au5_DOT_s12_DOT_g3784_DOT_t1] or CRv4_Au5.s16.g6192.t1 [CRv4_Au5_DOT_s16_DOT_g6192_DOT_t1] | -
Aminophospholipid translocase (pe1819Z1819Z), extracellular | ATP [cytosol] + H2O [cytosol] + phosphatidylethanolamine (18:1(9Z)/18:1(9Z)) [cytosol] -> ADP [cytosol] + H+ [cytosol] + phosphatidylethanolamine (18:1(9Z)/18:1(9Z)) [extra-organism] + Phosphate [cytosol] | several | - | CRv4_Au5.s12.g3783.t1 [CRv4_Au5_DOT_s12_DOT_g3783_DOT_t1] or CRv4_Au5.s12.g3784.t1 [CRv4_Au5_DOT_s12_DOT_g3784_DOT_t1] or CRv4_Au5.s16.g6192.t1 [CRv4_Au5_DOT_s16_DOT_g6192_DOT_t1] | -
Aminophospholipid translocase (pe1819Z1829Z12Z), extracellular | ATP [cytosol] + H2O [cytosol] + phosphatidylethanolamine (18:1(9Z)/18:2(9Z,12Z)) [cytosol] -> ADP [cytosol] + H+ [cytosol] + phosphatidylethanolamine (18:1(9Z)/18:2(9Z,12Z)) [extra-organism] + Phosphate [cytosol] | several | - | CRv4_Au5.s12.g3783.t1 [CRv4_Au5_DOT_s12_DOT_g3783_DOT_t1] or CRv4_Au5.s12.g3784.t1 [CRv4_Au5_DOT_s12_DOT_g3784_DOT_t1] or CRv4_Au5.s16.g6192.t1 [CRv4_Au5_DOT_s16_DOT_g6192_DOT_t1] | -
Aminophospholipid translocase (pe1819Z1835Z9Z12Z), extracellular | ATP [cytosol] + H2O [cytosol] + phosphatidylethanolamine (18:1(9Z)/18:3(5Z,9Z,12Z)) [cytosol] -> ADP [cytosol] + H+ [cytosol] + phosphatidylethanolamine (18:1(9Z)/18:3(5Z,9Z,12Z)) [extra-organism] + Phosphate [cytosol] | several | - | CRv4_Au5.s12.g3783.t1 [CRv4_Au5_DOT_s12_DOT_g3783_DOT_t1] or CRv4_Au5.s12.g3784.t1 [CRv4_Au5_DOT_s12_DOT_g3784_DOT_t1] or CRv4_Au5.s16.g6192.t1 [CRv4_Au5_DOT_s16_DOT_g6192_DOT_t1] | -
Aminophospholipid translocase (pe1819Z1845Z9Z12Z15Z), extracellular | ATP [cytosol] + H2O [cytosol] + phosphatidylethanolamine (18:1(9Z)/18:4(5Z,9Z,12Z,15Z)) [cytosol] -> ADP [cytosol] + H+ [cytosol] + phosphatidylethanolamine (18:1(9Z)/18:4(5Z,9Z,12Z,15Z)) [extra-organism] + Phosphate [cytosol] | several | - | CRv4_Au5.s12.g3783.t1 [CRv4_Au5_DOT_s12_DOT_g3783_DOT_t1] or CRv4_Au5.s12.g3784.t1 [CRv4_Au5_DOT_s12_DOT_g3784_DOT_t1] or CRv4_Au5.s16.g6192.t1 [CRv4_Au5_DOT_s16_DOT_g6192_DOT_t1] | -
Aminophospholipid translocase (pe1829Z12Z1835Z9Z12Z), extracellular | ATP [cytosol] + H2O [cytosol] + phosphatidylethanolamine (18:2(9Z,12Z)/18:3(5Z,9Z,12Z)) [cytosol] -> ADP [cytosol] + H+ [cytosol] + phosphatidylethanolamine (18:2(9Z,12Z)/18:3(5Z,9Z,12Z)) [extra-organism] + Phosphate [cytosol] | several | - | CRv4_Au5.s12.g3783.t1 [CRv4_Au5_DOT_s12_DOT_g3783_DOT_t1] or CRv4_Au5.s12.g3784.t1 [CRv4_Au5_DOT_s12_DOT_g3784_DOT_t1] or CRv4_Au5.s16.g6192.t1 [CRv4_Au5_DOT_s16_DOT_g6192_DOT_t1] | -
Aminophospholipid translocase (pg18111Z160), extracellular | ATP [cytosol] + H2O [cytosol] + Phosphatidylglycerol (1-(11Z)-octadecenoyl,2-hexadecanoyl, 18:1(11Z)/16:0) [cytosol] -> ADP [cytosol] + H+ [cytosol] + Phosphatidylglycerol (1-(11Z)-octadecenoyl,2-hexadecanoyl, 18:1(11Z)/16:0) [extra-organism] + Phosphate [cytosol] | several | - | CRv4_Au5.s12.g3783.t1 [CRv4_Au5_DOT_s12_DOT_g3783_DOT_t1] or CRv4_Au5.s12.g3784.t1 [CRv4_Au5_DOT_s12_DOT_g3784_DOT_t1] or CRv4_Au5.s16.g6192.t1 [CRv4_Au5_DOT_s16_DOT_g6192_DOT_t1] | -
Aminophospholipid translocase (pg1819Z160), extracellular | ATP [cytosol] + H2O [cytosol] + Phosphatidylglycerol (1-(9Z)-octadecenoyl,2-hexadecanoyl, 18:1(9Z)/16:0) [cytosol] -> ADP [cytosol] + H+ [cytosol] + Phosphatidylglycerol (1-(9Z)-octadecenoyl,2-hexadecanoyl, 18:1(9Z)/16:0) [extra-organism] + Phosphate [cytosol] | several | - | CRv4_Au5.s12.g3783.t1 [CRv4_Au5_DOT_s12_DOT_g3783_DOT_t1] or CRv4_Au5.s12.g3784.t1 [CRv4_Au5_DOT_s12_DOT_g3784_DOT_t1] or CRv4_Au5.s16.g6192.t1 [CRv4_Au5_DOT_s16_DOT_g6192_DOT_t1] | -
Aminophospholipid translocase (pgp18111Z160), extracellular | ATP [cytosol] + H2O [cytosol] + Phosphatidylglycerophosphate (1-(11Z)-octadecenoyl,2-hexadecanoyl, 18:1(11Z)/16:0) [cytosol] -> ADP [cytosol] + H+ [cytosol] + Phosphatidylglycerophosphate (1-(11Z)-octadecenoyl,2-hexadecanoyl, 18:1(11Z)/16:0) [extra-organism] + Phosphate [cytosol] | several | - | CRv4_Au5.s12.g3783.t1 [CRv4_Au5_DOT_s12_DOT_g3783_DOT_t1] or CRv4_Au5.s12.g3784.t1 [CRv4_Au5_DOT_s12_DOT_g3784_DOT_t1] or CRv4_Au5.s16.g6192.t1 [CRv4_Au5_DOT_s16_DOT_g6192_DOT_t1] | -
Aminophospholipid translocase (pgp1819Z160), extracellular | ATP [cytosol] + H2O [cytosol] + Phosphatidylglycerophosphate (1-(9Z)-octadecenoyl,2-hexadecanoyl, 18:1(9Z)/16:0) [cytosol] -> ADP [cytosol] + H+ [cytosol] + Phosphatidylglycerophosphate (1-(9Z)-octadecenoyl,2-hexadecanoyl, 18:1(9Z)/16:0) [extra-organism] + Phosphate [cytosol] | several | - | CRv4_Au5.s12.g3783.t1 [CRv4_Au5_DOT_s12_DOT_g3783_DOT_t1] or CRv4_Au5.s12.g3784.t1 [CRv4_Au5_DOT_s12_DOT_g3784_DOT_t1] or CRv4_Au5.s16.g6192.t1 [CRv4_Au5_DOT_s16_DOT_g6192_DOT_t1] | -
D-ribose transport via diffusion | D-Ribose [extra-organism] <-> D-Ribose [cytosol] | several | - | - | -
Sulfate:Na+ symporter, extracellular | Sodium [extra-organism] + Sulfate [extra-organism] <-> Sodium [cytosol] + Sulfate [cytosol] | several | - | CRv4_Au5.s3.g10363.t1 [CRv4_Au5_DOT_s3_DOT_g10363_DOT_t1] | -
nucleobase transport, tegafur (extracellular) | Tegafur [extra-organism] <-> Tegafur [cytosol] | several | - | CRv4_Au5.s10.g312.t1 [CRv4_Au5_DOT_s10_DOT_g312_DOT_t1] or CRv4_Au5.s10.g494.t1 [CRv4_Au5_DOT_s10_DOT_g494_DOT_t1] or CRv4_Au5.s10.g498.t1 [CRv4_Au5_DOT_s10_DOT_g498_DOT_t1] or CRv4_Au5.s6.g13513.t1 [CRv4_Au5_DOT_s6_DOT_g13513_DOT_t1] or CRv4_Au5.s22.g9816.t1 [CRv4_Au5_DOT_s22_DOT_g9816_DOT_t1] or CRv4_Au5.s46.g11917.t1 [CRv4_Au5_DOT_s46_DOT_g11917_DOT_t1] | -
nucleobase transport, thioguanine (extracellular) | Thioguanine [extra-organism] <-> Thioguanine [cytosol] | several | - | CRv4_Au5.s10.g312.t1 [CRv4_Au5_DOT_s10_DOT_g312_DOT_t1] or CRv4_Au5.s10.g494.t1 [CRv4_Au5_DOT_s10_DOT_g494_DOT_t1] or CRv4_Au5.s10.g498.t1 [CRv4_Au5_DOT_s10_DOT_g498_DOT_t1] or CRv4_Au5.s6.g13513.t1 [CRv4_Au5_DOT_s6_DOT_g13513_DOT_t1] or CRv4_Au5.s22.g9816.t1 [CRv4_Au5_DOT_s22_DOT_g9816_DOT_t1] or CRv4_Au5.s46.g11917.t1 [CRv4_Au5_DOT_s46_DOT_g11917_DOT_t1] | -
Thiosulfate transport, extracellular | Thiosulfate [extra-organism] <-> Thiosulfate [cytosol] | several | - | - | -
Urate permease | H+ [extra-organism] + Urate [extra-organism] <-> H+ [cytosol] + Urate [cytosol] | several | - | CRv4_Au5.s10.g312.t1 [CRv4_Au5_DOT_s10_DOT_g312_DOT_t1] or CRv4_Au5.s10.g313.t1 [CRv4_Au5_DOT_s10_DOT_g313_DOT_t1] or CRv4_Au5.s10.g494.t1 [CRv4_Au5_DOT_s10_DOT_g494_DOT_t1] or CRv4_Au5.s10.g498.t2 [CRv4_Au5_DOT_s10_DOT_g498_DOT_t2] | -
Urea active transporter, extracellular | Sodium [extra-organism] + Urea [extra-organism] <-> Sodium [cytosol] + Urea [cytosol] | several | - | CRv4_Au5.s17.g7115.t1 [CRv4_Au5_DOT_s17_DOT_g7115_DOT_t1] or CRv4_Au5.s8.g14669.t1 [CRv4_Au5_DOT_s8_DOT_g14669_DOT_t1] or CRv4_Au5.s8.g14670.t1 [CRv4_Au5_DOT_s8_DOT_g14670_DOT_t1] | -